KBase model GCF_000166415.1: Exchange and demand reactions
Organism: Halanaerobium hydrogeniformans
82 reactions.

Boundary reactions, extracellular space, leaves the system: CELB; Gly-Gln; CO2; Succinate; Vitamin B12r; gly-pro-L; Fumarate; Gly-Tyr; Gly-Phe; Riboflavin; (R)-3-Hydroxybutanoate; Amylotriose; Glycerol-3-phosphate; ala-L-asp-L; Gly-Cys; Thyminose; ala-L-glu-L; BET; Gly-Leu; D-Methionine; Salicin; Sorbitol; Dulcose; D-Mannose; Hg2+; gly-glu-L; D-Mannitol; Sucrose; met-L-ala-L; Maltose; gly-asn-L; HYXN; L-methionine R-oxide; Ala-His; Uracil; L-Tryptophan; Ursin; Gly-Met; Cys-Gly; Maltohexaose; ala-L-Thr-L; BIOT; L-Glutamine; D-Ribose; Ala-Gln; Cd2+; Cbl; L-alanylglycine; Ala-Leu; chromate; L-Methionine S-oxide; L-Glutamate; GLUM; gly-asp-L; L-Arabinose; Pb; N-Acetyl-D-glucosamine; TRHL; L-Methionine; L-Proline; Vitamin B12; D-Fructose.
Boundary reactions, extracellular space, both ways: Fe2+; Co2+; Zn2+; Mg; Cl-; Mn2+; fe3; D-Glucose; NH3; Na+; Phosphate; Ca2+; K+; O2; H+; H2O; Cu2+; Sulfate.
Boundary reactions, cytosol, leaves the system: glycogen(n-1); Biomass.